L_lactis_NZ9000 (DriesClose/Validation-PaRMMoSaHN): glycerol-3-phosphate shuttle
Organism: an organism or community that the file does not name
8 reactions and 2 genes.

reaction | equation | compartment | EC | gene rule | PMID
sn-Glycerol-3-phosphate:NAD+ 2-oxidoreductase | H+ + NADH + Glycerone-phosphate -> NAD + Glycerol-3-phosphate | cytosol | 1.1.1.8 | KDHFCO_05840 | -
glycerol-3-phosphate dehydrogenase (menaquinone 7) | Glycerol-3-phosphate + Menaquinone 7 -> Glycerone-phosphate + mql7 | cytosol | 1.1.5.3 | KDHFCO_05760 | -
sn-glycerol 3-phosphate:ubiquinone-8 oxidoreductase | Glycerol-3-phosphate + Ubiquinone-8 -> Glycerone-phosphate + Ubiquinol-8 | cytosol | 1.1.5.3 | KDHFCO_05760 | -
glycerol-3-phosphate dehydrogenase (menaquinone-8) | Glycerol-3-phosphate + Menaquinone 8 -> Glycerone-phosphate + Menaquinol 8 | cytosol | 1.1.5.3 | KDHFCO_05760 | -
anaerobic glycerol-3-phosphate dehydrogenase | Glycerol-3-phosphate + 2-Demethylmenaquinone 8 -> Glycerone-phosphate + 2-Demethylmenaquinol 8 | cytosol | 1.1.5.3 | KDHFCO_05760 | -
glycerol-3-phosphate dehydrogenase (methylmenaquinone 7) | Glycerol-3-phosphate + methylmenaquinone 7 -> Glycerone-phosphate + methymenaquinol 7 | cytosol | 1.1.5.3 | KDHFCO_05760 | -
sn-glycerol 3-phosphate:ubiquinone oxidoreductase | Glycerol-3-phosphate + Q -> Glycerone-phosphate + QH2 | cytosol | 1.1.5.3 | KDHFCO_05760 | -
sn-glycerol 3-phosphate:quinone oxidoreductase | Glycerol-3-phosphate + Chinone -> Glycerone-phosphate + Quinol | cytosol | 1.1.5.3 | KDHFCO_05760 | -